Organism: Mus musculus
Category: Metabolic

Summary
A triglyceride (TG, triacylglycerol, TAG, or triacylglyceride) is an ester derived from glycerol and three fatty acids. Triglycerides are the main constituents of body fat in humans and other animals, as well as vegetable fat. They are also present in the blood to enable the bidirectional transference of adipose fat and blood glucose from the liver, and are a major component of human skin oils (Wikipedia). De novo biosynthesis of triglycerides is also known as the phosphatidic acid pathway, and it is mainly associated with the liver and adipose tissue. All membrane-localized enzymes are coloured dark green in the image. First, dihydroxyacetone phosphate (or glycerone phosphate) from glycolysis is used by the cytosolic enzyme glycerol-3-phosphate dehydrogenase [NAD(+)] to synthesize sn-glycerol 3-phosphate. Second, the mitochondrial outer membrane enzyme glycerol-3-phosphate acyltransferase esterifies an acyl-group to the sn-1 position of sn-glycerol 3-phosphate to form 1-acyl-sn-glycerol 3-phosphate (lysophosphatidic acid or LPA). The next three steps are localized to the endoplasmic reticulum membrane. The enzyme 1-acyl-sn-glycerol-3-phosphate acyltransferase converts LPA into phosphatidic acid (1,2-diacyl-sn-glycerol 3-phosphate) by esterifying an acyl-group to the sn-2 position of the glycerol backbone. Next, magnesium-dependent phosphatidate phosphatase catalyzes the conversion of phosphatidic acid into diacylglycerol. Last, the enzyme diacylglycerol O-acyltransferase synthesizes triacylglycerol from diacylglycerol and a fatty acyl-CoA.

Proteins
Diacylglycerol O-acyltransferase 1 (Dgat1, Q9Z2A7); Glycerol-3-phosphate acyltransferase 1, mitochondrial (Gpam, Q61586); Phosphatidate phosphatase LPIN1 (Lpin1, Q91ZP3); 1-acyl-sn-glycerol-3-phosphate acyltransferase beta (Agpat2, Q8K3K7); Glycerol-3-phosphate dehydrogenase [NAD(+)], cytoplasmic (Gpd1, P13707)

Metabolites
Coenzyme A; DG(18:1(9Z)/18:1(9Z)/0:0); Dihomo-gamma-Linolenoyl-CoA; Dihydroxyacetone phosphate; Glycerol 3-phosphate; Hydrogen Ion; LPA(18:1(9Z)/0:0); NAD; NADH; Oleoyl-CoA; PA(18:1(9Z)/18:1(9Z)); Phosphate; TG(18:1(9Z)/18:1(9Z)/20:3(8Z,11Z,14Z))[iso3]; Water

Reactions
1. NADH + Dihydroxyacetone phosphate + Hydrogen Ion => NAD + Glycerol 3-phosphate; catalysed by Glycerol-3-phosphate dehydrogenase [NAD(+)], cytoplasmic (Gpd1)
2. Oleoyl-CoA + Glycerol 3-phosphate => Coenzyme A + LPA(18:1(9Z)/0:0); catalysed by Glycerol-3-phosphate acyltransferase 1, mitochondrial (Gpam)
3. Transport: LPA(18:1(9Z)/0:0) [Mitochondrial Outer Membrane] => LPA(18:1(9Z)/0:0) [Endoplasmic Reticulum Membrane]
4. LPA(18:1(9Z)/0:0) + Oleoyl-CoA => Coenzyme A + PA(18:1(9Z)/18:1(9Z)); catalysed by 1-acyl-sn-glycerol-3-phosphate acyltransferase beta (Agpat2)
5. Water + PA(18:1(9Z)/18:1(9Z)) => DG(18:1(9Z)/18:1(9Z)/0:0) + Phosphate; catalysed by Phosphatidate phosphatase LPIN1 (Lpin1)
6. DG(18:1(9Z)/18:1(9Z)/0:0) + Dihomo-gamma-Linolenoyl-CoA => Coenzyme A + TG(18:1(9Z)/18:1(9Z)/20:3(8Z,11Z,14Z))[iso3]; catalysed by Diacylglycerol O-acyltransferase 1 (Dgat1)

Linked pathways
Glycolysis via Dihydroxyacetone phosphate

Pathway: De Novo Triacylglycerol Biosynthesis TG(18:1(9Z)/18:1(9Z)/20:3(8Z,11Z,14Z)) (SMP0066382, PW067392)